Methionine and cysteine metabolism in Agrobacterium tumefaciens CCNWGS0286
Subsystem of AGORA2 Agrobacterium tumefaciens CCNWGS0286, a genome-scale metabolic model of Agrobacterium tumefaciens CCNWGS0286, version 2.01. It holds 24 reactions and 29 genes.

reaction | equation | compartment | EC | gene rule | PMID
O-Acetyl-L-homoserine acetate-lyase | O-Acetyl-L-homoserine + Reduced thioredoxin + thiosulfate(2-) <=> Acetate + H+ + L-homocysteine + Sulfite + Oxidized thioredoxin | cytosol | 2.5.1.49 | ATCR1_RS01010 or ATCR1_RS01005 or ATCR1_RS04325 | -
cysteine synthase (Thiosulfate) | O-Acetyl-L-serine + Reduced thioredoxin + thiosulfate(2-) <=> Acetate + L-cysteine + H+ + Sulfite + Oxidized thioredoxin | cytosol | 2.5.1.47 | ATCR1_RS05010 | -
Cysteine Desulfhydrase | L-cysteine + H2O => Hydrogen sulfide + Ammonium + Pyruvate | cytosol | 4.4.1.1 | ATCR1_RS02430 | -
O-acetylhomoserine (thiol)-lyase | O-Acetyl-L-homoserine + Hydrogen sulfide => Acetate + H+ + L-homocysteine | cytosol | 2.5.1.49 | 1082932.3.207.peg or 1082932.3.208.peg or 1082932.3.892.peg | -
Adenosylhomocysteinase | S-Adenosyl-L-homocysteine + H2O <=> Adenosine + L-homocysteine | cytosol | 3.3.1.1 | ATCR1_RS10725 | -
Cystathionine Beta-Synthase | L-homocysteine + L-serine => L-cystathionine + H2O | cytosol | 4.2.1.22 | 1082932.3.1022_5.peg or 1082932.3.176_7.peg | -
cystathionine b-lyase | L-cystathionine + H2O => L-homocysteine + Ammonium + Pyruvate | cytosol | 4.4.1.8 | 1082932.3.502_18.peg | -
homocysteine S-methyltransferase | S-Adenosyl-L-methionine + L-homocysteine => S-Adenosyl-L-homocysteine + H+ + L-methionine | cytosol | 2.1.1.10 | 1082932.3.4454.peg | -
Methyltransferase | 5 Methyltetrahydropteroyltri L glutamate + S-Adenosyl-L-homocysteine + H+ <=> S-Adenosyl-L-methionine + Tetrahydropteroyltri L glutamate | cytosol | 2.1.1.- | ATCR1_RS22200 | -
S-adenosylhomocysteine nucleosidase reversible | S-Adenosyl-L-homocysteine + H2O <=> Adenine + S-Ribosyl-L-homocysteine | cytosol | 3.2.2.9 | ATCR1_RS05155 and ATCR1_RS05155 | -
Methionine Adenosyltransferase | ATP + H2O + L-methionine => S-Adenosyl-L-methionine + phosphate + Diphosphate | cytosol | 2.5.1.6 | ATCR1_RS04765 | -
L-methionine-S-oxide reductase, reversible | L-Methionine Sulfoxide + Reduced thioredoxin <=> H2O + L-methionine + Oxidized thioredoxin | cytosol | 1.8.4.13, 1.8.4.14 | ATCR1_RS16100 | -
Homocysteine Methyltransferase | L-homocysteine + S-Methyl-L-methionine => H+ + 2 L-methionine | cytosol | 2.1.1.10 | ATCR1_RS21895 | -
Methionine Synthase | 5-Methyltetrahydrofolate + L-homocysteine => H+ + L-methionine + 5,6,7,8-Tetrahydrofolate | cytosol | 2.1.1.13 | 1082932.3.1387.peg | -
5 methyltetrahydropteroyltriglutamate homocysteine S methyltransferase | 5 Methyltetrahydropteroyltri L glutamate + L-homocysteine => L-methionine + Tetrahydropteroyltri L glutamate | cytosol | 2.1.1.14 | 1082932.3.4516_18.peg | -
O-succinylhomoserine lyase reversible | L-cysteine + O-Succinyl-L-homoserine <=> L-cystathionine + H+ + Succinate | cytosol | 4.2.99.9 | ATCR1_RS07710 or ATCR1_RS24240 | -
cysteine synthase | O-Acetyl-L-serine + Hydrogen sulfide => Acetate + L-cysteine + H+ | cytosol | 2.5.1.47 | 1082932.3.1022_5.peg or 1082932.3.176_7.peg | -
O-Acetyl-L-homoserine succinate-lyase (adding cysteine) | O-Acetyl-L-homoserine + L-cysteine => Acetate + L-cystathionine + H+ | cytosol | 2.5.1.48 | 1082932.3.1562.peg or 1082932.3.4924.peg | -
O-succinylhomoserine lyase (H2S), irreversible | Hydrogen sulfide + O-Succinyl-L-homoserine => H+ + L-homocysteine + Succinate | cytosol | 4.2.99.9 | ATCR1_RS04325 or ATCR1_RS01005 or ATCR1_RS01010 | -
homoserine O-succinyltransferase | L-homoserine + Succinyl-CoA => CoA + O-Succinyl-L-homoserine | cytosol | 2.3.1.46 | 1082932.3.2035.peg | -
O-succinylhomoserine lyase (elimination) | H2O + O-Succinyl-L-homoserine => 2-Oxobutanoate + H+ + Ammonium + Succinate | cytosol | - | ATCR1_RS24240 or ATCR1_RS07710 | -
RE3009C | Phosphoadenosine phosphosulfate + Reduced thioredoxin => 2 H+ + adenosine 3,5-bismonophosphate(4-) + Sulfite + Oxidized thioredoxin | cytosol | - | ATCR1_RS20730 and ATCR1_RS20730 | -
Serine acetyltransferase (EC 2.3.1.30) | Acetyl-CoA + L-serine => O-Acetyl-L-serine + CoA | cytosol | 2.3.1.30 | 1082932.3.2613_3.peg or 1082932.3.497_1.peg | -
L-Serine Ammonia-Lyase Ec:4.3.1.17 | L-serine => Ammonium + Pyruvate | cytosol | 4.3.1.17 | ATCR1_RS18190 and ATCR1_RS18190 | -